agita_genomic (mishakula-group/Dechloromonas_agitata_GSM): mevalonate pathway I
Organism: an organism or community that the file does not name
21 reactions and 5 genes.

1. Isopentenyl-diphosphate delta3-delta2-isomerase, EC 5.3.3.2
   Isopentenyldiphosphate-c0 ⇌ DMAPP-c0  (cytosol)
   KEGG R01123; MetaNetX MNXR100796

2. Isopentenyl phosphate isomerase, EC 5.3.3.2
   Isopentenyl phosphate ⇌ DMAP  (cytosol)

3. Acetyl-CoA:acetyl-CoA C-acetyltransferase, EC 2.3.1.9, 2.3.1.16
   2 Acetyl-CoA-c0 ⇌ CoA-c0 + Acetoacetyl-CoA-c0  (cytosol)
   Genes: NZ_KI912532_1_2087574_2088746 or NZ_KI912532_1_2268105_2269373 or NZ_KI912532_1_2276265_2277458 or NZ_KI912532_1_265185_263995 or NZ_KI912532_1_784448_785629
   KEGG R00238; MetaNetX MNXR95194

4. Succinyl-CoA:acetyl-CoA C-acyltransferase, EC 2.3.1.16
   CoA-c0 + 3-Oxoadipyl-CoA-c0 → Acetyl-CoA-c0 + Succinyl-CoA-c0  (cytosol)
   Genes: NZ_KI912532_1_2268105_2269373
   KEGG R00829; MetaNetX MNXR94967

5. acetyl-CoA:propanoyl-CoA 2-C-acetyltransferase, EC 2.3.1.16
   Acetyl-CoA-c0 + Propionyl-CoA-c0 ⇌ CoA-c0 + 2-Methylacetoacetyl-CoA-c0  (cytosol)
   Genes: NZ_KI912532_1_2268105_2269373
   KEGG R00927; MetaNetX MNXR95195

6. butanoyl-CoA:acetyl-CoA C-butanoyltransferase, EC 2.3.1.16
   Acetyl-CoA-c0 + Butyryl-CoA-c0 ⇌ CoA-c0 + 3-Oxohexanoyl-CoA-c0  (cytosol)
   Genes: NZ_KI912532_1_2268105_2269373
   KEGG R01177; MetaNetX MNXR95196

7. Octanoyl-CoA:acetyl-CoA C-acyltransferase, EC 2.3.1.16
   Acetyl-CoA-c0 + Octanoyl-CoA-c0 ⇌ CoA-c0 + 3-Oxodecanoyl-CoA-c0  (cytosol)
   Genes: NZ_KI912532_1_2268105_2269373
   KEGG R03778; MetaNetX MNXR95198

8. myristoyl-CoA:acetylCoA C-myristoyltransferase, EC 2.3.1.16
   Acetyl-CoA-c0 + Myristoyl-CoA-c0 ⇌ CoA-c0 + 3-Oxopalmitoyl-CoA-c0  (cytosol)
   Genes: NZ_KI912532_1_2268105_2269373
   KEGG R03991; MetaNetX MNXR95203

9. Decanoyl-CoA:acetyl-CoA C-acyltransferase, EC 2.3.1.16
   Acetyl-CoA-c0 + Decanoyl-CoA-c0 ⇌ CoA-c0 + 3-Oxododecanoyl-CoA-c0  (cytosol)
   Genes: NZ_KI912532_1_2268105_2269373
   KEGG R04742; MetaNetX MNXR95200

10. Hexanoyl-CoA:acetyl-CoA C-acyltransferase, EC 2.3.1.16
   Acetyl-CoA-c0 + Hexanoyl-CoA ⇌ CoA-c0 + 3-Oxooctanoyl-CoA-c0  (cytosol)
   Genes: NZ_KI912532_1_2268105_2269373
   KEGG R04747; MetaNetX MNXR109092

11. rxn03796, EC 2.3.1.16
   CoA-c0 + Benzoyl acetyl-CoA ⇌ H+-c0 + Acetyl-CoA-c0 + Benzoyl-CoA-c0  (cytosol)
   Genes: NZ_KI912532_1_2268105_2269373
   KEGG R05506; MetaNetX MNXR109642

12. Acyl-CoA:acetyl-CoA C-acyltransferase, EC 2.3.1.16
   Acetyl-CoA-c0 + Acyl-CoA-c0 ⇌ CoA-c0 + 3-Oxoacyl-CoA-c0  (cytosol)
   Genes: NZ_KI912532_1_2268105_2269373
   KEGG R00391; MetaNetX MNXR100928

13. Lauroyl-CoA:acetyl-CoA C-acyltransferase, EC 2.3.1.16
   Acetyl-CoA-c0 + Lauroyl-CoA-c0 ⇌ CoA-c0 + 3-Oxotetradecanoyl-CoA-c0  (cytosol)
   Genes: NZ_KI912532_1_2268105_2269373
   KEGG R03858; MetaNetX MNXR95201

14. rxn07681, EC 2.3.1.16
   Acetyl-CoA-c0 + OPC6-CoA ⇌ CoA-c0 + 3-Oxo-OPC8-CoA  (cytosol)
   Genes: NZ_KI912532_1_2268105_2269373
   KEGG R07891; MetaNetX MNXR111474

15. rxn07685, EC 2.3.1.16
   Acetyl-CoA-c0 + OPC4-CoA ⇌ CoA-c0 + 3-Oxo-OPC6-CoA  (cytosol)
   Genes: NZ_KI912532_1_2268105_2269373
   KEGG R07895; MetaNetX MNXR111478

16. rxn07689, EC 2.3.1.16
   Acetyl-CoA-c0 + (+)-7-Isojasmonic acid CoA ⇌ CoA-c0 + 3-Oxo-OPC4-CoA  (cytosol)
   Genes: NZ_KI912532_1_2268105_2269373
   KEGG R07899; MetaNetX MNXR111482

17. rxn07727, EC 2.3.1.16
   Acetyl-CoA-c0 + (4Z,7Z,10Z,13Z,16Z,19Z)-Docosahexaenoyl-CoA ⇌ CoA-c0 + (6Z,9Z,12Z,15Z,18Z,21Z)-3-Oxotetracosahexa-6,9,12,15,18,21-enoyl-CoA  (cytosol)
   Genes: NZ_KI912532_1_2268105_2269373
   KEGG R07937; MetaNetX MNXR111520

18. rxn07743, EC 2.3.1.16
   Acetyl-CoA-c0 + (4Z,7Z,10Z,13Z,16Z)-Docosapentaenoyl-CoA ⇌ CoA-c0 + (6Z,9Z,12Z,15Z,18Z)-3-Oxotetracosapenta-6,9,12,15,18-enoyl-CoA  (cytosol)
   Genes: NZ_KI912532_1_2268105_2269373
   KEGG R07953; MetaNetX MNXR111536

19. 7-methyl-3-oxo-6-octenoyl-CoA:acetyl-CoA C-acyltransferase, EC 2.3.1.16
   CoA-c0 + 7-Methyl-3-oxo-6-octenoyl-CoA ⇌ Acetyl-CoA-c0 + 5-Methylhex-4-enoyl-CoA  (cytosol)
   Genes: NZ_KI912532_1_2268105_2269373
   KEGG R08091; MetaNetX MNXR111670

20. 3-methylcrotonyl-CoA:acetyl-CoA C-acyltransferase, EC 2.3.1.16
   CoA-c0 + 5-Methyl-3-oxo-4-hexenoyl-CoA ⇌ H+-c0 + Acetyl-CoA-c0 + Dimethylacryloyl-CoA-c0  (cytosol)
   Genes: NZ_KI912532_1_2268105_2269373
   KEGG R08095; MetaNetX MNXR111674

21. 3-ketoacyl-CoA thiolase, EC 2.3.1.16
   CoA-c0 + 3-Oxostearoyl-CoA-c0 → H+-c0 + Acetyl-CoA-c0 + Palmitoyl-CoA-c0  (cytosol)
   Genes: NZ_KI912532_1_2268105_2269373